One subsystem of HOT1A3_BlastKOALA_KEGG_gapfill_model_SEED_model (wosnat/HOT1A3-model), a genome-scale metabolic model of an organism or community that the file does not name: 7 reactions and 6 genes.
The model file names no subsystems; reactions are grouped by the subsystem or pathway that their identifiers have in BiGG, VMH, KEGG or MetaCyc, so a group may be only a fragment of its pathway.

1. UDP-N-acetylmuramoyl-L-alanyl-D-glutamyl-L-lysine:alanyl-D-alanine, EC 6.3.2.10
   ATP + Ala-Ala + UDP-N-acetylmuramoyl-L-alanyl-gamma-D-glutamyl-L-lysine => ADP + Phosphate + H+ + UDPMurAc(oyl-L-Ala-D-gamma-Glu-L-Lys-D-Ala-D-Ala)  (cytosol_0)
   Genes: ACZ81_RS14785

2. UDPMurAcoyl L Ala D gamma Glu L Lys D Ala D Ala undecaprenyl phosphate phospho N acetylmuramoyl pentapeptide transferase, EC 2.7.8.13
   Undecaprenylphosphate + UDPMurAc(oyl-L-Ala-D-gamma-Glu-L-Lys-D-Ala-D-Ala) <=> UMP + MurAc(oyl-L-Ala-D-gamma-Glu-L-Lys-D-Ala-D-Ala)-diphospho- undecaprenol  (cytosol_0)
   Genes: ACZ81_RS14780

3. UDP N acetylmuramoyl L alanyl gamma D glutamyl meso 2 6 diaminopimeloyl D alanyl D alanine undecaprenyl phosphate phospho N acetylmuramoyl pentapeptide transferase, EC 2.7.8.13
   Undecaprenylphosphate + UDP-N-acetylmuramoyl-L-alanyl-D-glutamyl-6-carboxy-L-lysyl-D-alanyl- D-alanine <=> UMP + Undecaprenyl-diphospho-N-acetylmuramoyl-L-alanyl-D-glutamyl-meso-2-6-diaminopimeloyl-D-alanyl-D-alanine  (cytosol_0)
   Genes: ACZ81_RS14780

4. UDP N acetyl D glucosamine undecaprenyl diphospho N acetylmuramoyl L alanyl gamma D glutamyl meso 2 6 diaminopimeloyl D alanyl D alanine 4 beta N acetylglucosaminlytransferase, EC 2.4.1.227
   UDP-N-acetylglucosamine + Undecaprenyl-diphospho-N-acetylmuramoyl-L-alanyl-D-glutamyl-meso-2-6-diaminopimeloyl-D-alanyl-D-alanine <=> UDP + Undecaprenyl-diphospho-N-acetylmuramoyl--N-acetylglucosamine-L-ala-D-glu-meso-2-6-diaminopimeloyl-D-ala-D-ala  (cytosol_0)
   Genes: ACZ81_RS14765

5. UDP N acetyl D glucosamine N acetyl alpha D muramyloyl L Ala gamma D Glu L Lys D Ala D Ala diphosphoundecaprenol 4 beta N acetylglucosaminlytransferase, EC 2.4.1.227
   UDP-N-acetylglucosamine + MurAc(oyl-L-Ala-D-gamma-Glu-L-Lys-D-Ala-D-Ala)-diphospho- undecaprenol <=> UDP + Undecaprenyl-diphospho-N-acetylmuramoyl-(N-acetylglucosamine)-L-alanyl-gamma-D-glutamyl-L-lysyl-D-alanyl-D-alanine  (cytosol_0)
   Genes: ACZ81_RS14765

6. UDP N acetylmuramoyl L alanyl D glutamyl L lysine alanyl D alanine ligase ADP forming, EC 6.3.2.10
   ATP + Ala-Ala + UDP-N-acetylmuramoyl-L-alanyl-D-glutamyl-L-lysine => ADP + Phosphate + H+ + UDP-N-acetylmuramoyl-L-alanyl-D-glutamyl-L-lysyl-D-alanyl-D-alanine  (cytosol_0)
   Genes: ACZ81_RS14785

7. Undecaprenyl-diphosphate phosphohydrolase, EC 3.6.1.27
   H2O + Bactoprenyl diphosphate => Phosphate + 2 H+ + Undecaprenylphosphate  (cytosol_0)
   Genes: ACZ81_RS03305 or ACZ81_RS00860 or ACZ81_RS03085

Genes: ACZ81_RS14765, ACZ81_RS14780, ACZ81_RS14785, ACZ81_RS03305, ACZ81_RS00860, ACZ81_RS03085

Subsystem: Peptidoglycan biosynthesis